Phospholipid Biosynthesis CL(10:0/18:1(9Z)/10:0/18:1(9Z)) (SMP0562816)

Organism: Escherichia coli SE15
Category: Metabolite Pathway / Metabolic

Summary:
Phospholipids are membrane components in E. coli. The major phospholipids of E. coli are phosphatidylethanolamine, phosphatidylglycerol, and cardiolipin. All phospholipids contain sn-glycerol-3-phosphate esterified with fatty acids at the sn-1 and sn-2 positions. The reaction starts from a glycerone phosphate (dihydroxyacetone phosphate) produced in glycolysis. The glycerone phosphate is transformed into an sn-glycerol 3-phosphate (glycerol 3 phosphate) by NADPH-driven glycerol-3-phosphate dehydrogenase. sn-Glycerol 3-phosphate is transformed to a 1-acyl-sn-glycerol 3-phosphate (lysophosphatidic acid). This can be achieved by an sn-glycerol-3-phosphate acyltransferase that interacts either with a long-chain acyl-CoA or with an acyl-[acp]. The 1-acyl-sn-glycerol 3-phosphate is transformed into a 1,2-diacyl-sn-glycerol 3-phosphate (phosphatidic acid) through a 1-acylglycerol-3-phosphate O-acyltransferase. This compound is then converted into a CPD-diacylglycerol through a CTP phosphatidate cytididyltransferase. CPD-diacylglycerol can be transformed either into an L-1-phosphatidylserine or an L-1-phosphatidylglycerol-phosphate through a phosphatidylserine synthase or a phosphatidylglycerophosphate synthase, respectively. The L-1-phosphatidylserine transforms into L-1-phosphatidylethanolamine through a phosphatidylserine decarboxylase. On the other hand, L-1-phosphatidylglycerol-phosphate gets transformed into an L-1-phosphatidyl-glycerol through a phosphatidylglycerophosphatase. These 2 products combine to produce a cardiolipin and an ethanolamine. The L-1 phosphatidyl-glycerol can also interact with cardiolipin synthase resulting in a glycerol and a cardiolipin.

References:
PMID 8041620, PMID 9278503, PMID 16738553, PMID 10074094, PMID 6251087, PMID 6997313, PMID 1557036, PMID 2995358, PMID 2002065, PMID 9205837, PMID 3042771, PMID 7610040, PMID 3003065, PMID 8195097, PMID 9097040, PMID 2846511, PMID 8940025